Fructose and mannose metabolism - Achromobacter sp. AONIH1
KEGG pathway achr00051
Organism: Achromobacter sp. AONIH1 (Prokaryotes > Bacteria > Betaproteobacteria > Achromobacter)
Derived from the reference map by orthology, which does not show that the pathway is active here.
Class: Metabolism > Carbohydrate metabolism

## GDP-Man biosynthesis, Fru-6P => GDP-Man (module M01000, complete in this genome)
Step 1: D-Fructose 6-phosphate <=> D-Mannose 6-phosphate. D-Mannose 6-phosphate <=> D-Fructose 6-phosphate (R00772, EC 5.3.1.8). Catalysed by mannose-1-phosphate guanylyltransferase / mannose-6-phosphate isomerase: C2U31_26075.
Step 2: D-Mannose 6-phosphate <=> D-Mannose 1-phosphate (R01818, EC 5.4.2.8). Catalysed by phosphomannomutase / phosphoglucomutase: C2U31_26050, C2U31_00235.
Step 3: D-Mannose 1-phosphate => GDP-mannose. GTP + D-Mannose 1-phosphate <=> Diphosphate + GDP-mannose (R00885, EC 2.7.7.13). Catalysed by mannose-1-phosphate guanylyltransferase / mannose-6-phosphate isomerase: C2U31_26075.

## GDP-L-Fuc biosynthesis, GDP-Man => GDP-L-Fuc (module M01016, complete in this genome)
Step 1: GDP-mannose => GDP-4-dehydro-6-deoxy-D-mannose. GDP-mannose <=> GDP-4-dehydro-6-deoxy-D-mannose + H2O (R00888, EC 4.2.1.47). Catalysed by GDPmannose 4,6-dehydratase: gmd (C2U31_26085).
Step 2: GDP-4-dehydro-6-deoxy-D-mannose => GDP-L-fucose. GDP-L-fucose + NADP+ <=> GDP-4-dehydro-6-deoxy-D-mannose + NADPH + H+ (R05692, EC 1.1.1.271). Catalysed by GDP-L-fucose synthase: C2U31_26090.

## Further reactions
* D-Fructose 1,6-bisphosphate => D-Fructose 6-phosphate. D-Fructose 1,6-bisphosphate + H2O <=> D-Fructose 6-phosphate + Orthophosphate (R00762, EC 3.1.3.11). Catalysed by fructose-1,6-bisphosphatase I: C2U31_15010.
* D-Fructose 1,6-bisphosphate <=> D-Glyceraldehyde 3-phosphate. D-Fructose 1,6-bisphosphate <=> Glycerone phosphate + D-Glyceraldehyde 3-phosphate (R01068, EC 4.1.2.13). Catalysed by fructose-bisphosphate aldolase, class II: C2U31_28125.
* D-Glyceraldehyde 3-phosphate <=> Glycerone phosphate (R01015, EC 5.3.1.1). Catalysed by triosephosphate isomerase (TIM): C2U31_11790.
* D-Fructose 1-phosphate <=> Glycerone phosphate + D-Glyceraldehyde (R02568, EC 4.1.2.13). Catalysed by fructose-bisphosphate aldolase, class II: C2U31_28125.
* D-Fructose 1-phosphate => D-Fructose 1,6-bisphosphate. ATP + D-Fructose 1-phosphate <=> ADP + D-Fructose 1,6-bisphosphate (R13203, EC 2.7.1.56). Catalysed by 1-phosphofructokinase: pfkB (C2U31_25325).
* D-Fructose => D-Fructose 1-phosphate. Protein N(pi)-phospho-L-histidine + D-Fructose <=> Protein histidine + D-Fructose 1-phosphate (R03232, EC 2.7.1.202). Catalysed by fructose PTS system EIIBC or EIIC component: C2U31_25330.
* D-Mannose => D-Mannose 6-phosphate. Protein N(pi)-phospho-L-histidine + D-Mannose <=> Protein histidine + D-Mannose 6-phosphate (R02630, EC 2.7.1.191). Catalysed by mannose PTS system EIIA component: C2U31_16835.
* 2,4-Diketo-3-deoxy-L-fuconate => (S)-Lactate. 2,4-Diketo-3-deoxy-L-fuconate + H2O <=> (S)-Lactate + Pyruvate (R10691, EC 3.7.1.26). Catalysed by 2,4-didehydro-3-deoxy-L-rhamnonate hydrolase: C2U31_02040.
* L-Fuculose 1-phosphate => (S)-Lactaldehyde + Glycerone phosphate. L-Fuculose 1-phosphate <=> Glycerone phosphate + (S)-Lactaldehyde (R02262, EC 4.1.2.17). Catalysed by L-fuculose-phosphate aldolase: C2U31_00685, C2U31_26965, C2U31_05820.
* D-Allose 6-phosphate <=> D-Allulose 6-phosphate (R09030, EC 5.3.1.6). Catalysed by ribose 5-phosphate isomerase B: rpiB (C2U31_20165).
* 2-Dehydro-3-deoxy-L-fuconate => 2,4-Diketo-3-deoxy-L-fuconate. 2-Dehydro-3-deoxy-L-fuconate + NAD+ <=> 2,4-Diketo-3-deoxy-L-fuconate + NADH + H+ (R10690, EC 1.1.1.434). Catalysed by 2-dehydro-3-deoxy-L-fuconate 4-dehydrogenase: C2U31_18940.

## Modules complete in this genome
* GDP-L-Fuc biosynthesis, GDP-Man => GDP-L-Fuc (M01016)
* GDP-Man biosynthesis, Fru-6P => GDP-Man (M01000)
